One subsystem of SRR9220350.asm1 (Gibbons-Lab/2021_microbiome_course_data), a genome-scale metabolic model of an organism or community that the file does not name: 217 reactions and 254 genes.
The model file names no subsystems; reactions are grouped by the subsystem or pathway that their identifiers have in BiGG, VMH, KEGG or MetaCyc, so a group may be only a fragment of its pathway.

1. S-Propane-1,2-diol facilitated transport
   (S)-Propane-1,2-diol [extracellular space] ⇌ (S)-Propane-1,2-diol [cytosol]
   Genes: k141_147_41

2. Lacaldehyde reductase (S-propane-1,2-diol forming), EC 1.1.1.77
   H+ + L-Lactaldehyde + NADH ⇌ (S)-Propane-1,2-diol + NAD+  (cytosol)
   Genes: k141_103_13 or k141_230_22

3. 1,3-propanediol dehydrogenase
   3-Hydroxypropanal + H+ + NADPH ⇌ 1,3-Propanediol + NADP+  (cytosol)
   Genes: k141_46_56

4. 2-dehydro-D-gluconate reductase (NADH)
   2-Dehydro-D-gluconate + H+ + NADH → D-Gluconate + NAD+  (cytosol)
   Genes: k141_212_44

5. 5-keto-D-gluconate 5-reductase
   D-Gluconate + NAD+ ⇌ 5-Dehydro-D-gluconate + H+ + NADH  (cytosol)
   Genes: k141_220_130 or k141_230_63

6. 5-dehydro-D-gluconate reductase, EC 1.1.1.69
   5-Dehydro-D-gluconate + H+ + NADPH → D-Gluconate + NADP+  (cytosol)
   Genes: k141_220_130

7. Gluconokinase, EC 2.7.1.12
   ATP + D-Gluconate → 6-Phospho-D-gluconate + ADP + H+  (cytosol)
   Genes: k141_14_9 or k141_201_4 or k141_212_31 or k141_220_132

8. Phosphogluconate phosphatase
   6-Phospho-D-gluconate + H2O → D-Gluconate + Phosphate  (cytosol)
   Genes: k141_102_60 or k141_202_120

9. L-idonate 5-dehydrogenase, EC 1.1.1.264, 1.1.1.366
   5-Dehydro-D-gluconate + H+ + NADH ⇌ L-Idonate + NAD+  (cytosol)
   Genes: k141_220_131

10. L-indonate 5-dehydrogenase (NADP), EC 1.1.1.264
   5-Dehydro-D-gluconate + H+ + NADPH → L-Idonate + NADP+  (cytosol)
   Genes: k141_220_131

11. 2-dehydro-D-gluconate reductase (NADPH), EC 1.1.1.215
   2-Dehydro-D-gluconate + H+ + NADPH → D-Gluconate + NADP+  (cytosol)
   Genes: k141_212_44

12. 2hh24dd hydratase
   2-Hydroxyhepta-2-4-dienedioate + H2O → 2,4-Dihydroxyhept-2-enedioate  (cytosol)
   Genes: k141_103_19

13. 2,4-dihydroxyhept-2-ene-1,7-dioic acid aldolase, EC 4.1.2.52
   2,4-Dihydroxyhept-2-enedioate → Pyruvate + Succinic semialdehyde  (cytosol)
   Genes: k141_114_28

14. 2-dehydro-3-deoxy-D-arabinonate Aldolase
   2-dehydro-3-deoxy-D-arabinonate ⇌ Glycolaldehyde + Pyruvate  (cytosol)
   Genes: k141_76_23

15. 2-dehydro-3-deoxy-6-phosphogalactonate aldolase, EC 4.1.2.21, 4.1.2.55
   2-Dehydro-3-deoxy-D-galactonate 6-phosphate ⇌ Glyceraldehyde 3-phosphate + Pyruvate  (cytosol)
   Genes: k141_202_99

16. Glyceraldehyde-3-phosphate phosphatase
   Glyceraldehyde 3-phosphate + H2O → D-Glyceraldehyde + Phosphate  (cytosol)
   Genes: k141_130_56

17. Alcohol dehydrogenase (glycerol), EC 1.1.1.21, 1.1.1.72
   D-Glyceraldehyde + H+ + NADH ⇌ Glycerol + NAD+  (cytosol)
   Genes: k141_103_13 or k141_13_21 or k141_146_66 or k141_212_5 or k141_212_6 or k141_46_56 or k141_95_13 or k141_98_16

18. Glycerol dehydrogenase, EC 1.1.1.6
   Glycerol + NAD+ → Dihydroxyacetone + H+ + NADH  (cytosol)
   Genes: k141_147_23 or k141_190_19

19. Dihydroxyacetone phosphotransferase, EC 2.7.1.121
   Dihydroxyacetone + Phosphoenolpyruvate → Dihydroxyacetone phosphate + Pyruvate  (cytosol)
   Genes: (k141_13_62 and k141_13_63) or (k141_13_62 and k141_13_63 and k141_54_2) or (k141_13_62 and k141_13_63 and k141_13_64 and k141_54_2 and k141_54_3)

20. Alkaline phosphatase, EC 3.1.3.1, 3.1.3.2
   Dihydroxyacetone phosphate + H2O → Dihydroxyacetone + Phosphate  (cytosol)
   Genes: k141_102_60 or k141_44_11

21. L-fuculose 1-phosphate aldolase, EC 4.1.2.17
   L-Fuculose 1-phosphate ⇌ Dihydroxyacetone phosphate + L-Lactaldehyde  (cytosol)
   Genes: k141_102_105 or k141_220_63 or k141_230_23

22. Glycerol-3-phosphate dehydrogenase (NADP), EC 1.1.1.94
   Glycerol 3-phosphate + NADP+ ⇌ Dihydroxyacetone phosphate + H+ + NADPH  (cytosol)
   Genes: k141_202_15

23. Rhamnulose-1-phosphate aldolase, EC 4.1.2.19
   L-Rhamnulose 1-phosphate ⇌ Dihydroxyacetone phosphate + L-Lactaldehyde  (cytosol)
   Genes: k141_147_63 or k141_147_65

24. Tagatose-bisphosphate aldolase, EC 4.1.2.40
   D-Tagatose 1,6-biphosphate ⇌ Dihydroxyacetone phosphate + Glyceraldehyde 3-phosphate  (cytosol)
   Genes: k141_188_9 or (k141_188_16 and k141_188_9) or (k141_233_85 and k141_233_86)

25. Lactaldehyde dehydrogenase, EC 1.2.1.22
   H2O + L-Lactaldehyde + NAD+ → 2 H+ + L-Lactate + NADH  (cytosol)
   Genes: k141_149_13 or k141_198_51 or k141_212_6 or k141_34_30 or k141_85_33

26. Lacaldehyde reductase (S-propane-1,2-diol forming)
   H+ + L-Lactaldehyde + NADPH → (S)-Propane-1,2-diol + NADP+  (cytosol)
   Genes: k141_220_133

27. Methylisocitrate lyase, EC 4.1.3.30
   Methylisocitrate ⇌ Pyruvate + Succinate  (cytosol)
   Genes: k141_168_5

28. 3-oxoacid CoA-transferase (Succinyl-CoA: 3-methylbutanoate)
   3-Methylbutanoic acid + Succinyl-CoA ⇌ Isovaleryl-CoA + Succinate  (cytosol)
   Genes: k141_143_58

29. 3-Methylbutanoyl-CoA:(acceptor) 2,3-oxidoreductase, EC 1.3.8.4, 1.3.8.7, 1.3.99.10
   FAD + Isovaleryl-CoA ⇌ 3-Methylbut-2-enoyl-CoA + FADH2  (cytosol)
   Genes: k141_35_97

30. Propanoyl-CoA: succinate CoA-transferase, EC 2.8.3.1
   Propanoyl-CoA + Succinate → Propionate (n-C3:0) + Succinyl-CoA  (cytosol)
   Genes: k141_143_58

31. Acetate-CoA ligase (ADP-forming), EC 6.2.1.13
   ATP + CoA + Propionate (n-C3:0) → ADP + Phosphate + Propanoyl-CoA  (cytosol)
   Genes: k141_168_63

32. 2-methylcitrate synthase, EC 2.3.3.5
   H2O + Oxaloacetate + Propanoyl-CoA → 2-Methylcitrate + CoA + H+  (cytosol)
   Genes: k141_8_19

33. 2-methylcitrate dehydratase, EC 4.2.1.79
   2-Methylcitrate → Cis-2-Methylaconitate + H2O  (cytosol)

34. 2-methylisocitrate dehydratase, EC 4.2.1.99
   Cis-2-Methylaconitate + H2O ⇌ Methylisocitrate  (cytosol)
   Genes: k141_35_22 or k141_49_27 or k141_61_22

35. Propanoyl-CoA:NADP+ 2-oxidoreductase, EC 1.3.1.-, 1.3.1.84
   NADP+ + Propanoyl-CoA ⇌ H+ + NADPH + Propenoyl-CoA  (cytosol)
   Genes: k141_95_13

36. Phosphate acetyltransferase, EC 2.3.1.222, 2.3.1.8
   Phosphate + Propanoyl-CoA → CoA + Propanoyl phosphate  (cytosol)
   Genes: k141_34_38 or k141_51_28

37. Propionate kinase, EC 2.7.2.15
   ADP + Propanoyl phosphate ⇌ ATP + Propionate (n-C3:0)  (cytosol)
   Genes: k141_188_30 or k141_51_27 or k141_88_66

38. Methylmalonyl-CoA mutase
   Succinyl-CoA → (S)-Methylmalonyl-CoA  (cytosol)
   Genes: k141_143_54

39. Methylmalonyl-CoA decarboxylase, EC 4.1.1.41, 4.1.1.9
   H+ + (S)-Methylmalonyl-CoA → CO2 + Propanoyl-CoA  (cytosol)
   Genes: k141_143_57

40. Methylmalonyl-CoA epimerase, EC 5.1.99.1
   (R)-Methylmalonyl-CoA ⇌ (S)-Methylmalonyl-CoA  (cytosol)

41. Methylmalonyl-CoA mutase, EC 5.4.99.2
   Succinyl-CoA → (R)-Methylmalonyl-CoA  (cytosol)
   Genes: k141_143_54 or (k141_143_54 and k141_143_55)

42. Glycerol kinase, EC 2.7.1.30
   ATP + Glycerol → ADP + Glycerol 3-phosphate + H+  (cytosol)
   Genes: k141_147_42 or k141_201_4 or k141_230_26

43. Glycerol-3-phosphatase, EC 3.1.3.2, 3.1.3.21
   Glycerol 3-phosphate + H2O → Glycerol + Phosphate  (cytosol)
   Genes: k141_100_18 or k141_190_84 or k141_51_24

44. 3-hydroxycinnamate hydroxylase, EC 1.14.13.127
   3-hydroxycinnamic acid + H+ + NADH + O2 → 2,3-dihydroxicinnamic acid + H2O + NAD+  (cytosol)
   Genes: k141_103_22

45. 2,3-dihydroxycinnamate 1,2-dioxygenase, EC 1.13.11.16
   2,3-dihydroxicinnamic acid + O2 → H+ + 2-hydroxy-6-ketononatrienedioate  (cytosol)
   Genes: k141_103_21

46. 2-hydroxy-6-ketononotrienedioate hydrolase, EC 3.7.1.14
   H2O + 2-hydroxy-6-ketononatrienedioate → Fumarate + H+ + 2-Oxopent-4-enoate  (cytosol)
   Genes: k141_103_20

47. 2-oxopent-4-enoate hydratase, EC 4.2.1.80
   H2O + 2-Oxopent-4-enoate → 4-Hydroxy-2-oxopentanoate  (cytosol)
   Genes: k141_103_19

48. 4-hydroxy-2-oxopentanoate aldolase, EC 4.1.2.n4, 4.1.3.39
   4-Hydroxy-2-oxopentanoate → Acetaldehyde + Pyruvate  (cytosol)
   Genes: k141_103_17

49. Aldehyde dehydrogenase (acetaldehyde, NAD), EC 1.2.1.3, 1.2.1.5
   Acetaldehyde + H2O + NAD+ → Acetate + 2 H+ + NADH  (cytosol)
   Genes: k141_102_32 or k141_130_75 or k141_149_13 or k141_198_51 or k141_212_6 or k141_34_30

50. Aldehyde dehydrogenase (acetaldehyde, NADP), EC 1.2.1.-, 1.2.1.4, 1.2.1.5
   Acetaldehyde + H2O + NADP+ → Acetate + 2 H+ + NADPH  (cytosol)
   Genes: k141_149_13 or k141_198_51 or k141_212_6 or k141_220_133 or k141_34_30 or k141_44_118 or k141_46_56 or k141_46_62

51. 3-(3-hydroxy-phenyl)propionate hydroxylase, EC 1.14.13.127
   3-(3-hydroxy-phenyl)propionate + H+ + NADH + O2 → 3-(2,3-Dihydroxyphenyl)propanoate + H2O + NAD+  (cytosol)
   Genes: k141_103_22

52. 2,3-dihydroxypheylpropionate 1,2-dioxygenase, EC 1.13.11.16
   3-(2,3-Dihydroxyphenyl)propanoate + O2 → H+ + 2-Hydroxy-6-oxonona-2,4-diene-1,9-dioate  (cytosol)
   Genes: k141_103_21

53. 2-hydroxy-6-ketonona-2,4-dienedioic acid hydrolase, EC 3.7.1.14
   H2O + 2-Hydroxy-6-oxonona-2,4-diene-1,9-dioate → H+ + 2-Oxopent-4-enoate + Succinate  (cytosol)
   Genes: k141_103_20

54. Alpha-amylase
   1,4-alpha-D-glucan → Maltohexaose  (cytosol)
   Genes: k141_88_40

55. Amylomaltase (maltohexaose), EC 2.4.1.25
   Maltose + Maltohexaose → D-Glucose + Maltoheptaose  (cytosol)
   Genes: k141_45_78

56. Xylose isomerase, EC 5.3.1.5
   D-Glucose ⇌ D-Fructose  (cytosol)
   Genes: k141_212_30

57. Hexokinase (D-fructose:ATP), EC 2.7.1.1, 2.7.1.4
   ATP + D-Fructose → ADP + D-Fructose 6-phosphate + H+  (cytosol)
   Genes: k141_114_108 or k141_130_101 or k141_212_71 or k141_44_21

58. Allulose 6-phosphate epimerase, EC 5.1.3.-
   Allulose 6-phosphate ⇌ D-Fructose 6-phosphate  (cytosol)
   Genes: k141_168_81

59. D-fructose 6-phosphate phosphatase
   D-Fructose 6-phosphate + H2O → D-Fructose + Phosphate  (cytosol)
   Genes: k141_100_18 or k141_102_60 or k141_140_12 or k141_202_103 or k141_51_24

60. Mannitol-1-phosphate 5-dehydrogenase, EC 1.1.1.17
   D-Mannitol 1-phosphate + NAD+ ⇌ D-Fructose 6-phosphate + H+ + NADH  (cytosol)
   Genes: k141_202_6

61. Mannose-6-phosphate isomerase, EC 5.3.1.8
   D-Mannose 6-phosphate ⇌ D-Fructose 6-phosphate  (cytosol)
   Genes: k141_233_45 or k141_42_55

62. Sorbitol-6-phosphate dehydrogenase, EC 1.1.1.140
   NAD+ + D-Sorbitol 6-phosphate ⇌ D-Fructose 6-phosphate + H+ + NADH  (cytosol)
   Genes: k141_102_70

63. Maltodextrin glucosidase (maltoheptaose), EC 3.2.1.20
   H2O + Maltoheptaose → D-Glucose + Maltohexaose  (cytosol)
   Genes: k141_220_106 or k141_44_29

64. Maltodextrin glucosidase (maltohexaose), EC 3.2.1.20
   H2O + Maltohexaose → D-Glucose + Maltopentaose  (cytosol)
   Genes: k141_220_106 or k141_44_29

65. Amylomaltase (maltopentaose), EC 2.4.1.25
   Maltose + Maltopentaose → D-Glucose + Maltohexaose  (cytosol)
   Genes: k141_45_78

66. Maltodextrin phosphorylase (maltohexaose), EC 2.4.1.1
   Maltohexaose + Phosphate ⇌ D-Glucose 1-phosphate + Maltopentaose  (cytosol)
   Genes: k141_45_79

67. Maltodextrin phosphorylase (maltopentaose), EC 2.4.1.1
   Maltopentaose + Phosphate ⇌ D-Glucose 1-phosphate + Maltotetraose  (cytosol)
   Genes: k141_45_79

68. Maltodextrin phosphorylase (maltoheptaose), EC 2.4.1.1
   Maltoheptaose + Phosphate ⇌ D-Glucose 1-phosphate + Maltohexaose  (cytosol)
   Genes: k141_45_79

69. Phosphoglucomutase, EC 5.4.2.2, 5.4.2.5, 5.4.2.8
   D-Glucose 1-phosphate ⇌ D-Glucose 6-phosphate  (cytosol)
   Genes: k141_102_60 or k141_190_98 or k141_198_34 or k141_202_120 or k141_202_19 or k141_233_44 or k141_53_41

70. Fructoselysine phosphate deglycase
   Fructoselysine Phosphate + H2O ⇌ D-Glucose 6-phosphate + L-Lysine  (cytosol)
   Genes: k141_45_34

71. Alpha,alpha-trehalose-phosphate synthase (UDP-forming), EC 2.4.1.15
   D-Glucose 6-phosphate + UDPglucose → H+ + Alpha,alpha'-Trehalose 6-phosphate + UDP  (cytosol)
   Genes: k141_88_67

72. Trehalose-6-phosphate hydrolase, EC 3.2.1.122, 3.2.1.93
   H2O + Alpha,alpha'-Trehalose 6-phosphate → D-Glucose 6-phosphate + D-Glucose  (cytosol)
   Genes: k141_220_106

73. Trehalose-phosphatase, EC 3.1.3.12
   H2O + Alpha,alpha'-Trehalose 6-phosphate → Phosphate + Trehalose  (cytosol)
   Genes: k141_188_30 or k141_198_35 or k141_88_66 or k141_88_67

74. Maltose trehalose isomerase, EC 5.4.99.16
   Trehalose ⇌ Maltose  (cytosol)
   Genes: k141_212_24 or k141_220_106

75. Amylomaltase (maltotriose), EC 2.4.1.25
   Maltose + Maltotriose → D-Glucose + Maltotetraose  (cytosol)
   Genes: k141_45_78

76. Amylomaltase (maltotetraose), EC 2.4.1.25
   Maltose + Maltotetraose → D-Glucose + Maltopentaose  (cytosol)
   Genes: k141_45_78

77. Maltodextrin glucosidase (maltopentaose), EC 3.2.1.20, 3.2.1.74
   H2O + Maltopentaose → D-Glucose + Maltotetraose  (cytosol)
   Genes: k141_220_106 or k141_44_29

78. Maltodextrin glucosidase (maltotetraose)
   H2O + Maltotetraose → D-Glucose + Maltotriose  (cytosol)
   Genes: k141_220_106 or k141_44_29

79. Maltodextrin glucosidase (maltotriose), EC 3.2.1.20
   H2O + Maltotriose → D-Glucose + Maltose  (cytosol)
   Genes: k141_220_106 or k141_44_29

80. Alpha,alpha-trehalase, EC 3.2.1.28
   H2O + Trehalose → 2 D-Glucose  (cytosol)
   Genes: k141_13_65 or k141_212_78

81. TREP
   Phosphate + Trehalose → D-Glucose 1-phosphate + D-Glucose  (cytosol)
   Genes: k141_198_35

82. UDPglucose--hexose-1-phosphate uridylyltransferase, EC 2.7.7.12
   Alpha-D-Galactose 1-phosphate + UDPglucose ⇌ D-Glucose 1-phosphate + UDPgalactose  (cytosol)
   Genes: k141_61_9

83. UDPglucose 4-epimerase, EC 5.1.3.2
   UDPglucose ⇌ UDPgalactose  (cytosol)
   Genes: k141_170_24 or k141_202_25 or k141_233_33 or k141_61_10

84. Alpha-amylase (periplasm)
   1,4-alpha-D-glucan → Maltohexaose  (periplasm)
   Genes: k141_212_24

85. Arbutin 6-phosphate glucohydrolase, EC 3.2.1.86
   Arbutin 6-phosphate + H2O → D-Glucose 6-phosphate + Hydroquinone  (cytosol)
   Genes: k141_102_81 or k141_130_63 or k141_143_38 or k141_200_8 or (k141_130_63 and k141_143_38)

86. N-acetylmuramate 6-phosphate hydrolase, EC 4.2.1.126
   N-acetylmuramate 6-phosphate + H2O → N-Acetyl-D-glucosamine 6-phosphate + D-Lactate  (cytosol)
   Genes: k141_34_11

87. N-acetylglucosamine-6-phosphate deacetylase, EC 3.5.1.25
   N-Acetyl-D-glucosamine 6-phosphate + H2O → Acetate + D-Glucosamine 6-phosphate  (cytosol)
   Genes: k141_188_11 or k141_190_86

88. Glucosamine-6-phosphate deaminase, EC 3.5.99.6
   D-Glucosamine 6-phosphate + H2O → D-Fructose 6-phosphate + Ammonium  (cytosol)
   Genes: k141_188_4 or k141_190_87

89. N-acetylmannosamine 6-phosphate epimerase, EC 5.1.3.9
   N-Acetyl-D-mannosamine 6-phosphate ⇌ N-Acetyl-D-glucosamine 6-phosphate  (cytosol)
   Genes: k141_12_7

90. N-Acetylneuraminate lyase, EC 4.1.3.3
   N-Acetylneuraminate → N-Acetyl-D-mannosamine + Pyruvate  (cytosol)
   Genes: k141_12_9

91. N-acetyl-D-mannosamine kinase, EC 2.7.1.60
   N-Acetyl-D-mannosamine + ATP → N-Acetyl-D-mannosamine 6-phosphate + ADP + H+  (cytosol)
   Genes: k141_12_6

92. Adenosine hydrolase, EC 3.2.2.1, 3.2.2.7, 3.2.2.8
   Adenosine + H2O → Adenine + D-Ribose  (cytosol)
   Genes: k141_114_112 or k141_190_71 or k141_35_107

93. Ribokinase, EC 2.7.1.15
   ATP + D-Ribose → ADP + H+ + Alpha-D-Ribose 5-phosphate  (cytosol)
   Genes: k141_147_87 or k141_45_36 or k141_93_6

94. Phosphopentomutase, EC 5.4.2.2, 5.4.2.7
   Alpha-D-Ribose 1-phosphate ⇌ Alpha-D-Ribose 5-phosphate  (cytosol)
   Genes: k141_233_44 or k141_45_42 or k141_53_41 or k141_82_40

95. Ribose 5-phosphate phosphatase
   H2O + Alpha-D-Ribose 5-phosphate → Phosphate + D-Ribose  (cytosol)
   Genes: k141_100_18 or k141_102_60 or k141_190_84 or k141_202_103 or k141_51_24

96. Alcohol dehydrogenase (butanol), EC 1.1.1.-
   Butanol + NAD+ ⇌ Butanal + H+ + NADH  (cytosol)
   Genes: k141_13_21 or k141_212_5

97. Aldehyde dehydrogenase (butanal, NAD)
   Butanal + H2O + NAD+ → Butyrate (n-C4:0) + 2 H+ + NADH  (cytosol)
   Genes: k141_149_13

98. Acetyl-CoA:butyrate-CoA transferase, EC 2.8.3.8
   Acetyl-CoA + Butyrate (n-C4:0) → Acetate + Butanoyl-CoA  (cytosol)
   Genes: k141_114_53 and k141_114_54

99. Aldehyde dehydrogenase (phenylacetaldehyde, NAD), EC 1.2.1.39, 1.2.1.5
   H2O + NAD+ + Phenylacetaldehyde ⇌ 2 H+ + NADH + Phenylacetic acid  (cytosol)
   Genes: k141_130_75 or k141_149_13 or k141_198_51 or k141_212_6 or k141_34_30

100. Phenylacetate-CoA ligase, EC 6.2.1.30
   ATP + CoA + Phenylacetic acid → AMP + Phenylacetyl-CoA + Diphosphate  (cytosol)
   Genes: k141_64_2

101. Ring 1,2-phenylacetyl-CoA epoxidase (NADPH)
   H+ + NADPH + O2 + Phenylacetyl-CoA → H2O + NADP+ + Ring 1,2-epoxyphenylacetyl-CoA  (cytosol)
   Genes: k141_149_10 and k141_149_6 and k141_149_7 and k141_149_8 and k141_149_9

102. Ring 1,2-epoxyphenylacetyl-CoA isomerase (oxepin-CoA forming)
   Ring 1,2-epoxyphenylacetyl-CoA ⇌ 2-oxepin-2(3H)-ylideneacetyl-CoA  (cytosol)
   Genes: k141_149_4

103. Oxepin-CoA hydrolase/ 3-oxo-5,6-dehydrosuberyl-CoA semialdehyde dehydrogenase (NADP+)
   2-oxepin-2(3H)-ylideneacetyl-CoA + 2 H2O + NADP+ → 3-oxo-5,6-dehydrosuberyl-CoA + 2 H+ + NADPH  (cytosol)
   Genes: k141_149_11

104. 3-oxo-5,6-dehydrosuberyl-CoA thiolase, EC 2.3.1.223
   3-oxo-5,6-dehydrosuberyl-CoA + CoA → 2,3-dehydroadipyl-CoA + Acetyl-CoA  (cytosol)
   Genes: k141_149_1 and k141_149_4

105. 2,3-dehydroadipyl-CoA hydratase, EC 4.2.1.17
   2,3-dehydroadipyl-CoA + H2O ⇌ (3S)-3-Hydroxyadipyl-CoA  (cytosol)
   Genes: k141_140_30 or k141_149_5 or k141_51_71

106. 3-hydroxyadipyl-CoA dehydrogenase (NAD+), EC 1.1.1.157, 1.1.1.35
   (3S)-3-Hydroxyadipyl-CoA + NAD+ ⇌ H+ + NADH + 3-Oxoadipyl-CoA  (cytosol)
   Genes: k141_149_3

107. Acetyl-CoA:acetoacetyl-CoA transferase, EC 2.8.3.8, 2.8.3.9
   Acetoacetate + Acetyl-CoA → Acetoacetyl-CoA + Acetate  (cytosol)
   Genes: k141_130_23 or (k141_114_53 and k141_114_54)

108. Acetyl-CoA:hexanoate-CoA transferase, EC 2.8.3.8
   Acetyl-CoA + Hexanoate (n-C6:0) → Acetate + Hexanoyl-CoA (n-C6:0CoA)  (cytosol)
   Genes: k141_114_53 and k141_114_54

109. Phenylacetyl-CoA thioesterase
   H2O + Phenylacetyl-CoA → CoA + H+ + Phenylacetic acid  (cytosol)
   Genes: k141_149_2

110. Aldehyde dehydrogenase (propanal, NADP)
   H2O + NADP+ + Propanal → 2 H+ + NADPH + Propionate (n-C3:0)  (cytosol)
   Genes: k141_212_6 or k141_220_133 or k141_46_56

111. Allose kinase, EC 2.7.1.55
   D-Allose + ATP → ADP + D-Allose 6-phosphate + H+  (cytosol)
   Genes: k141_168_80

112. Allose 6-phosphate isomerase, EC 5.3.1.6
   D-Allose 6-phosphate ⇌ Allulose 6-phosphate  (cytosol)
   Genes: k141_168_86

113. Allantoate amidohydrolase, EC 3.5.3.9
   Allantoate + 2 H2O + 2 H+ → CO2 + 2 Ammonium + (-)-Ureidoglycolate  (cytosol)
   Genes: k141_160_89 or k141_160_90

114. Altronate hydrolase, EC 4.2.1.7
   D-Altronate → 2-Dehydro-3-deoxy-D-gluconate + H2O  (cytosol)
   Genes: k141_188_52

115. 2-dehydro-3-deoxygluconokinase, EC 2.7.1.178, 2.7.1.45
   2-Dehydro-3-deoxy-D-gluconate + ATP → 2-Dehydro-3-deoxy-D-gluconate 6-phosphate + ADP + H+  (cytosol)
   Genes: k141_212_71 or k141_233_90 or k141_93_6

116. L-fucose isomerase, EC 5.3.1.3
   D Arabinose ⇌ D-Ribulose  (cytosol)
   Genes: k141_230_25

117. L-arabinose isomerase, EC 5.3.1.4, 5.3.1.5
   L-Arabinose ⇌ L-Ribulose  (cytosol)
   Genes: k141_35_75

118. L-ribulokinase (L-ribulose), EC 2.7.1.16
   ATP + L-Ribulose → ADP + H+ + L-Ribulose 5-phosphate  (cytosol)
   Genes: k141_35_74 or k141_99_2

119. L-ribulose-phosphate 4-epimerase, EC 5.1.3.4
   L-Ribulose 5-phosphate ⇌ D-Xylulose 5-phosphate  (cytosol)
   Genes: k141_212_12 or k141_220_63 or k141_35_76 or k141_45_48

120. L-ascorbate 6-phosphate lactonase, EC 3.1.1.-
   L-ascorbate-6-phosphate + H2O → 3-keto-L-gulonate-6-phosphate + H+  (cytosol)
   Genes: k141_220_57

121. 3-keto-L-gulonate 6-phosphate decarboxylase, EC 4.1.1.85
   3-keto-L-gulonate-6-phosphate + H+ → CO2 + L-Xylulose 5-phosphate  (cytosol)
   Genes: k141_212_14 or k141_220_61

122. L-xylulose 5-phosphate 3-epimerase, EC 5.-.-.-, 5.1.3.22
   L-Xylulose 5-phosphate → L-Ribulose 5-phosphate  (cytosol)
   Genes: k141_212_13 or k141_220_62

123. 6-phospho-beta-glucosidase
   6-Phospho-beta-D-glucosyl-(1,4)-D-glucose + H2O → D-Glucose 6-phosphate + D-Glucose  (cytosol)
   Genes: k141_102_81 or k141_130_63 or k141_143_38 or k141_200_8

124. 3,5-cyclic-nucleotide phosphodiesterase
   Cyclic diguanosine monophosphate + H2O → 5-Phosphoguanylyl(3->5)guanosine + H+  (cytosol)
   Genes: k141_114_55 or k141_114_97 or k141_146_22 or k141_212_68 or k141_212_72 or k141_233_75 or k141_49_37 or k141_88_131 or k141_98_5

125. Cinnamate dioxygenase, EC 1.14.12.19
   Trans-Cinnamate + H+ + NADH + O2 → Cis-3-(3-carboxyethenyl)-3,5-cyclohexadiene-1,2-diol + NAD+  (cytosol)
   Genes: k141_146_58 and k141_146_59 and k141_146_60 and k141_146_62

126. 2,3-dihydroxycinnamate dehydrogenase, EC 1.3.1.87
   Cis-3-(3-carboxyethenyl)-3,5-cyclohexadiene-1,2-diol + NAD+ → 2,3-dihydroxicinnamic acid + H+ + NADH  (cytosol)
   Genes: k141_146_61

127. Cytidine hydrolase, EC 3.2.2.3, 3.2.2.8
   Cytidine + H2O → Cytosine + D-Ribose  (cytosol)
   Genes: k141_114_112 or k141_190_71 or k141_35_107

128. 2,3-diaminopropionate amonnia lyase, EC 4.3.1.15
   2,3-diaminopropionate + H2O + H+ → 2 Ammonium + Pyruvate  (cytosol)
   Genes: k141_143_8

129. Diacetylchitobiose-6-phosphate hydrolase
   Diacetylchitobiose-6-phosphate + H2O → N-Acetyl-D-glucosamine 6-phosphate + N-Acetyl-D-glucosamine  (cytosol)
   Genes: k141_130_63

130. 2,5-diketo-D-gluconate reductase
   2,5-diketo-D-gluconate + H+ + NADPH → 2-Dehydro-L-gulonate + NADP+  (cytosol)
   Genes: k141_162_2 or k141_46_55

131. 2-Dehydro-L-gulonate reductase to gluconate (NADH)
   2-Dehydro-L-gulonate + H+ + NADH → D-Gluconate + NAD+  (cytosol)
   Genes: k141_212_44

132. 2-Dehydro-L-gulonate reductase to gluconate (NADPH)
   2-Dehydro-L-gulonate + H+ + NADPH → D-Gluconate + NADP+  (cytosol)
   Genes: k141_212_44

133. 2-dehydro-L-gulonate reductase (NADH)
   2-Dehydro-L-gulonate + H+ + NADH → L-Idonate + NAD+  (cytosol)
   Genes: k141_212_44

134. 2-dehydro-L-gulonate reductase (NADPH)
   2-Dehydro-L-gulonate + H+ + NADPH → L-Idonate + NADP+  (cytosol)
   Genes: k141_212_44

135. 2,5-diketo-D-gluconate reductase (NADH)
   2,5-diketo-D-gluconate + H+ + NADH → 5-Dehydro-D-gluconate + NAD+  (cytosol)
   Genes: k141_212_44

136. 2,5-diketo-D-gluconate reductase (NADPH), EC 1.1.1.215
   2,5-diketo-D-gluconate + H+ + NADPH → 5-Dehydro-D-gluconate + NADP+  (cytosol)
   Genes: k141_212_44

137. Deoxyribokinase, EC 2.7.1.15
   ATP + Deoxyribose → 2-Deoxy-D-ribose 5-phosphate + ADP + H+  (cytosol)
   Genes: k141_147_87 or k141_45_36 or k141_93_6

138. Deoxyribose-phosphate aldolase, EC 4.1.2.4
   2-Deoxy-D-ribose 5-phosphate → Acetaldehyde + Glyceraldehyde 3-phosphate  (cytosol)
   Genes: k141_82_38

139. Phosphopentomutase 2 (deoxyribose), EC 5.4.2.7
   2-Deoxy-D-ribose 1-phosphate ⇌ 2-Deoxy-D-ribose 5-phosphate  (cytosol)
   Genes: k141_82_40

140. D(-)-tartrate dehydratase, EC 4.2.1.81
   D-tartrate → H2O + Oxaloacetate  (cytosol)
   Genes: k141_168_118 or k141_201_14 or k141_42_56

141. D-xylonate dehydratase
   D-Xylonate ⇌ 2-dehydro-3-deoxy-D-arabinonate + H2O  (cytosol)
   Genes: k141_76_24

142. D-fructose 1-phosphate phosphatase
   D-Fructose 1-phosphate + H2O → D-Fructose + Phosphate  (cytosol)
   Genes: k141_100_18 or k141_102_60 or k141_202_103 or k141_51_24

143. L-fucose isomerase, EC 5.3.1.3
   L-Fucose ⇌ L-fuculose  (cytosol)
   Genes: k141_230_25

144. L-fuculokinase, EC 2.7.1.51
   ATP + L-fuculose → ADP + L-Fuculose 1-phosphate + H+  (cytosol)
   Genes: k141_230_26

145. Beta-fructofuranosidase, EC 3.2.1.26
   H2O + Sucrose 6-phosphate → D-Fructose + D-Glucose 6-phosphate  (cytosol)

146. Fructose-1-phosphate kinase, EC 2.7.1.56
   ATP + D-Fructose 1-phosphate → ADP + D-Fructose 1,6-bisphosphate + H+  (cytosol)
   Genes: k141_114_106 or k141_45_36

147. Fructoselysine 3-epimerase
   Psicoselysine ⇌ Fructoselysine  (cytosol)
   Genes: k141_45_35

148. Fructoselysine Kinase
   ATP + Fructoselysine → ADP + Fructoselysine Phosphate + H+  (cytosol)
   Genes: k141_45_36

149. Glycerol-2-phosphate phosphatase, EC 3.1.3.19
   Glycerol 2-phosphate + H2O → Glycerol + Phosphate  (cytosol)
   Genes: k141_146_53

150. Glycerol 2-phosphate phosphatase (periplasmic), EC 3.1.3.19
   Glycerol 2-phosphate + H2O → Glycerol + Phosphate  (periplasm)
   Genes: k141_168_49 or k141_44_11

151. Galactarate dehydratase, EC 4.2.1.42
   D-Galactarate → 5-Dehydro-4-deoxy-D-glucarate + H2O  (cytosol)
   Genes: k141_188_20 or k141_99_37

152. 5-dehydro-4-deoxyglucarate aldolase, EC 4.1.2.20
   5-Dehydro-4-deoxy-D-glucarate → 2-Hydroxy-3-oxopropanoate + Pyruvate  (cytosol)
   Genes: k141_188_22

153. Hydroxypyruvate isomerase, EC 5.3.1.22
   Hydroxypyruvate ⇌ 2-Hydroxy-3-oxopropanoate  (cytosol)
   Genes: k141_102_106 or k141_160_96

154. Tartronate semialdehyde reductase, EC 1.1.1.60
   2-Hydroxy-3-oxopropanoate + H+ + NADH ⇌ (R)-Glycerate + NAD+  (cytosol)
   Genes: k141_160_95 or k141_188_23

155. L-galactonate oxidoreductase, EC 1.1.1.
   L-Galactonate + NAD+ → H+ + NADH + D-Tagaturonate  (cytosol)
   Genes: k141_82_16

156. Glucuronate isomerase (D-galacturonate), EC 5.3.1.12
   D-Galacturonate ⇌ D-Tagaturonate  (cytosol)
   Genes: k141_188_51

157. Tagaturonate reductase, EC 1.1.1.58
   D-Altronate + NAD+ ⇌ H+ + NADH + D-Tagaturonate  (cytosol)
   Genes: k141_99_12

158. Galactonate dehydratase, EC 4.2.1.140, 4.2.1.6
   D-Galactonate → 2-Dehydro-3-deoxy-D-galactonate + H2O  (cytosol)
   Genes: k141_202_98

159. 2-dehydro-3-deoxygalactonokinase, EC 2.7.1.178, 2.7.1.58
   2-Dehydro-3-deoxy-D-galactonate + ATP → 2-Dehydro-3-deoxy-D-galactonate 6-phosphate + ADP + H+  (cytosol)
   Genes: k141_202_100

160. Aldose-1-epimerase, EC 5.1.3.3
   Beta D-Galactose → D-Galactose  (periplasm)
   Genes: k141_61_7

161. A-galactosidase (melibiose), EC 3.2.1.22
   H2O + Melibiose → D-Galactose + D-Glucose  (cytosol)
   Genes: k141_168_115 or k141_44_29

162. Galactokinase, EC 2.7.1.6
   ATP + D-Galactose ⇌ ADP + Alpha-D-Galactose 1-phosphate + H+  (cytosol)
   Genes: k141_233_41 or k141_61_8

163. Glucarate dehydratase, EC 4.2.1.40
   D-Glucarate → 5-Dehydro-4-deoxy-D-glucarate + H2O  (cytosol)
   Genes: k141_230_10 or k141_230_11

164. Galactitol-1-phosphate dehydrogenase, EC 1.1.1.251
   Galactitol 1-phosphate + NAD+ ⇌ H+ + NADH + D-Tagatose 6-phosphate  (cytosol)
   Genes: k141_168_44 or k141_202_23 or k141_233_81 or k141_99_36

165. Phosphofructokinase, EC 2.7.1.11, 2.7.1.144, 2.7.1.56
   ATP + D-Tagatose 6-phosphate → ADP + H+ + D-Tagatose 1,6-biphosphate  (cytosol)
   Genes: k141_130_52 or k141_147_52 or k141_233_85 or k141_45_36

166. Glycolate oxidase
   Glycolate + Ubiquinone-8 → Glyoxylate + Ubiquinol-8  (cytosol)
   Genes: k141_46_92 or (k141_46_92 and k141_46_93 and k141_46_94)

167. Glycolate oxidase
   Glycolate + Menaquinone 8 → Glyoxylate + Menaquinol 8  (cytosol)
   Genes: k141_46_92 or (k141_46_92 and k141_46_93 and k141_46_94)

168. Glycolate oxidase
   2-Demethylmenaquinone 8 + Glycolate → 2-Demethylmenaquinol 8 + Glyoxylate  (cytosol)
   Genes: k141_46_92 or (k141_46_92 and k141_46_93 and k141_46_94)

169. 3-phosphohydroxypyruvate phosphatase
   3-Phosphohydroxypyruvate + H2O → Hydroxypyruvate + Phosphate  (cytosol)
   Genes: k141_88_150

170. Hydroxypyruvate reductase (NADH), EC 1.1.1.26, 1.1.1.29, 1.1.1.81
   H+ + Hydroxypyruvate + NADH → (R)-Glycerate + NAD+  (cytosol)
   Genes: k141_13_206 or k141_143_49 or k141_149_18 or k141_212_44

171. Hydroxypyruvate reductase (NADPH), EC 1.1.1.79, 1.1.1.81
   H+ + Hydroxypyruvate + NADPH → (R)-Glycerate + NADP+  (cytosol)
   Genes: k141_13_206 or k141_143_49 or k141_212_44

172. Myo-Inositol:oxygen oxidoreductase, EC 1.13.99.1
   Myo-Inositol + O2 ⇌ D-Glucuronate + H2O + H+  (cytosol)
   Genes: k141_63_4

173. Glucuronate isomerase (D-glucuronate), EC 5.3.1.12
   D-Glucuronate ⇌ D-Fructuronate  (cytosol)
   Genes: k141_188_51

174. Mannonate oxidoreductase, EC 1.1.1.57
   D-Mannonate + NAD+ ⇌ D-Fructuronate + H+ + NADH  (cytosol)
   Genes: k141_11_8 or k141_99_34

175. B-galactosidase, EC 3.2.1.108, 3.2.1.23
   H2O + Lactose → D-Galactose + D-Glucose  (cytosol)
   Genes: k141_103_25 or k141_114_141 or k141_188_67

176. B-galactosidase, EC 3.2.1.108, 3.2.1.23
   H2O + Lactose → D-Galactose + D-Glucose  (periplasm)
   Genes: k141_114_141

177. Lyxose isomerase, EC 5.3.1.-
   L-Lyxose → L-Xylulose  (cytosol)
   Genes: k141_147_64

178. L-xylulokinase, EC 2.7.1.53
   ATP + L-Xylulose → ADP + H+ + L-Xylulose 5-phosphate  (cytosol)
   Genes: k141_212_15 or k141_35_74

179. Malate decarboxylating oxidoreductase (decarboxylating), EC 1.1.1.83
   D-Malate + NAD+ → CO2 + NADH + Pyruvate  (cytosol)
   Genes: k141_88_163

180. 2-O-alpha-mannosyl-6-phosphate-D-glycerate hydrolase, EC 3.2.1.170
   H2O + 2(alpha-D-Mannosyl-6-phosphate)-D-glycerate → (R)-Glycerate + D-Mannose 6-phosphate  (cytosol)
   Genes: k141_8_31

181. Mannose 6-phosphate phosphatase
   H2O + D-Mannose 6-phosphate → D-Mannose + Phosphate  (cytosol)
   Genes: k141_100_18 or k141_130_56 or k141_140_12 or k141_202_103

182. Hexokinase (D-mannose:ATP), EC 2.7.1.1, 2.7.1.7
   ATP + D-Mannose → ADP + H+ + D-Mannose 6-phosphate  (cytosol)
   Genes: k141_13_120 or k141_44_21

183. Phosphomannomutase, EC 5.4.2.8
   D-Mannose 1-phosphate ⇌ D-Mannose 6-phosphate  (cytosol)
   Genes: k141_233_44 or k141_53_41

184. 1-O-Methyl-Beta-D-glucuronidase
   H2O + 1-O-methyl-Beta-D-glucuronate → D-Glucuronate + Methanol  (cytosol)
   Genes: k141_42_50

185. Alcohol dehydrogenase (methanol), EC 1.1.1.244
   Methanol + NAD+ ⇌ Formaldehyde + H+ + NADH  (cytosol)
   Genes: k141_103_13 or k141_130_61 or k141_212_5

186. D-mannonate hydrolyase, EC 4.2.1.8
   D-Mannonate → 2-Dehydro-3-deoxy-D-gluconate + H2O  (cytosol)
   Genes: k141_11_7

187. 2-Oxobutanoate formate lyase, EC 2.3.1.54
   2-Oxobutanoate + CoA → Formate + Propanoyl-CoA  (cytosol)
   Genes: k141_146_101 or k141_147_17 or k141_71_6 or (k141_100_20 and k141_147_17) or (k141_188_31 and k141_71_7) or (k141_71_6 and k141_71_7) or (k141_146_101 and k141_71_6 and k141_71_7)

188. Formyl-CoA Transferase, EC 2.8.3.16
   Formyl-CoA(4-) + Oxalate ⇌ Formate + Oxalyl-CoA  (cytosol)
   Genes: k141_51_88

189. Oxalyl-CoA decarboxylase, EC 4.1.1.8
   H+ + Oxalyl-CoA → CO2 + Formyl-CoA(4-)  (cytosol)
   Genes: k141_51_87

190. Phytase (periplasm)
   6 H2O + Myo-Inositol hexakisphosphate → Myo-Inositol + 6 Phosphate  (periplasm)
   Genes: k141_15_72

191. Propane-1,2-diol:NADP+ 1-oxidoreductase, EC 1.1.1
   H+ + D-Lactaldehyde + NADPH → (R)-Propane-1,2-diol + NADP+  (cytosol)
   Genes: k141_220_133 or k141_46_55

192. Phenylpropanoate Dioxygenase, EC 1.14.12.19
   H+ + NADH + O2 + Phenylpropanoate → Cis-3-(3-carboxyethyl)-3,5-cyclohexadiene-1,2-diol + NAD+  (cytosol)
   Genes: k141_146_58 and k141_146_59 and k141_146_60 and k141_146_62

193. 2,3-dihydroxyphenylpropionate dehydrogenase, EC 1.3.1.87
   Cis-3-(3-carboxyethyl)-3,5-cyclohexadiene-1,2-diol + NAD+ → 3-(2,3-Dihydroxyphenyl)propanoate + H+ + NADH  (cytosol)
   Genes: k141_146_61

194. Ribose 5-phosphate phosphatase
   H2O + Alpha-D-Ribose 5-phosphate → Phosphate + D-Ribose  (periplasm)
   Genes: k141_168_49 or k141_44_11

195. L-rhamnose isomerase, EC 5.3.1.14
   L-Rhamnose ⇌ L-Rhamnulose  (cytosol)
   Genes: k141_147_64

196. Rhamnulokinase, EC 2.7.1.5
   ATP + L-Rhamnulose → ADP + H+ + L-Rhamnulose 1-phosphate  (cytosol)
   Genes: k141_147_63

197. Ribulose-5-Phosphate Phosphatase
   H2O + D-Ribulose 5-phosphate → Phosphate + D-Ribulose  (cytosol)
   Genes: k141_51_24

198. Sucrose hydrolyzing enzyme, EC 2.4.1.10, 2.4.1.4, 2.4.1.9, 3.2.1.10, 3.2.1.20, 3.2.1.26, 3.2.1.48
   H2O + Sucrose → D-Fructose + D-Glucose  (cytosol)
   Genes: k141_220_106

199. D Tagatose 1 phosphate kinase
   ATP + D-Tagatose-1-phosphate → ADP + 3 H+ + D-Tagatose 1,6-biphosphate  (cytosol)
   Genes: k141_130_52

200. L(+)-tartrate dehydratase, EC 4.2.1.32
   L-tartrate → H2O + Oxaloacetate  (cytosol)
   Genes: k141_46_6 and k141_46_7

201. Taurine dioxygenase, EC 1.14.11.17
   2-Oxoglutarate + O2 + Taurine → Aminoacetaldehyde + CO2 + H+ + Sulfite + Succinate  (cytosol)
   Genes: k141_103_4

202. Alpha,alpha-trehalase (periplasm), EC 3.2.1.28
   H2O + Trehalose → 2 D-Glucose  (periplasm)
   Genes: k141_13_65

203. UDP-N-acetyl-D-galactosamine pyrophosphohydrolase (periplasm), EC 3.6.1.45
   H2O + UDP-N-acetyl-D-galactosamine → N-Acetyl-D-galactosamine 1-phosphate + 2 H+ + UMP  (periplasm)
   Genes: k141_44_105

204. N-acetyl-D-galactosamine 1-phosphatase (periplasm), EC 3.1.3.10
   N-Acetyl-D-galactosamine 1-phosphate + H2O → N-Acetyl-D-galactosamine + Phosphate  (periplasm)

205. UDP-N-acetyl-D-glucosamine pyrophosphohydrolase (periplasm), EC 3.6.1.45
   H2O + UDP-N-acetyl-D-glucosamine → N-Acetyl-D-glucosamine 1-phosphate + 2 H+ + UMP  (periplasm)
   Genes: k141_44_105

206. UDPgalactose pyrophosphohydrolase, EC 3.6.1.45
   H2O + UDPgalactose → Alpha-D-Galactose 1-phosphate + 2 H+ + UMP  (periplasm)
   Genes: k141_44_105

207. D-galactose 1-phosphatase, EC 3.1.3.94
   Alpha-D-Galactose 1-phosphate + H2O → D-Galactose + Phosphate  (periplasm)
   Genes: k141_60_67

208. UDPglucose pyrophosphohydrolase, EC 3.6.1.45, 3.6.1.8, 3.6.1.9
   H2O + UDPglucose → D-Glucose 1-phosphate + 2 H+ + UMP  (periplasm)
   Genes: k141_44_105

209. UDP-D-glucuronate pyrophosphohydrolase (periplasm)
   H2O + UDP-D-glucuronate → D-Glucuronate 1-phosphate + 2 H+ + UMP  (periplasm)
   Genes: k141_44_105

210. Uridine hydrolase, EC 3.2.2.3
   H2O + Uridine → D-Ribose + Uracil  (cytosol)
   Genes: k141_114_112 or k141_190_71 or k141_35_107

211. Acyl-CoA dehydrogenase (pentanoyl-CoA)
   FAD + Pentanoyl-CoA ⇌ FADH2 + Pent-2-enoyl-CoA  (cytosol)
   Genes: k141_35_97 or k141_47_62

212. Xylose isomerase, EC 5.3.1.5
   D-Xylose ⇌ D-Xylulose  (cytosol)
   Genes: k141_212_30

213. Xylulokinase, EC 2.7.1.17
   ATP + D-Xylulose → ADP + H+ + D-Xylulose 5-phosphate  (cytosol)
   Genes: k141_212_31 or k141_35_74

214. Gamma-glutamyl-gamma aminobutyric acid dehydrogenase, EC 1.2.1.-
   Gamma-glutamyl-gamma-butyraldehyde + H2O + NADP+ ⇌ Gamma-glutamyl-gamma aminobutyric acid + 2 H+ + NADPH  (cytosol)
   Genes: k141_198_51

215. Gamma-glutamyl-gamma-aminobutyric acid hydrolase, EC 3.5.1.94
   Gamma-glutamyl-gamma aminobutyric acid + H2O → 4-Aminobutanoate + L-Glutamate  (cytosol)
   Genes: k141_198_53

216. Gamma glutamyl putrescine synthase, EC 6.3.1.11
   ATP + L-Glutamate + Putrescine → ADP + Gamma-glutamyl-putrescine + H+ + Phosphate  (cytosol)
   Genes: k141_198_54

217. Gamma glutamyl putrescine oxidase
   Gamma-glutamyl-putrescine + H2O + O2 → Gamma-glutamyl-gamma-butyraldehyde + Hydrogen peroxide + Ammonium  (cytosol)
   Genes: k141_198_50

Genes: k141_147_41, k141_46_56, k141_76_23, k141_212_44, k141_103_19, k141_103_22, k141_220_130, k141_230_63, k141_88_40, k141_212_24, k141_102_81, k141_130_63, k141_143_38, k141_200_8, k141_130_23, k141_114_53, k141_114_54, k141_168_63, k141_34_11, k141_12_9, k141_114_112, k141_190_71, k141_35_107, k141_188_11, k141_190_86, k141_103_13, k141_130_61, k141_212_5, k141_13_21, k141_146_66, k141_212_6, k141_95_13, k141_98_16, k141_130_75, k141_149_13, k141_198_51, k141_34_30, k141_102_32, k141_220_133, k141_44_118, k141_46_62, k141_102_60, k141_44_11, k141_168_80, k141_168_86, k141_160_89, k141_160_90, k141_168_81, k141_188_52, k141_45_78, k141_12_7, k141_12_6, k141_230_25, k141_35_75, k141_220_57, k141_114_55, k141_114_97, k141_146_22, k141_212_68, k141_212_72, k141_233_75, k141_49_37, k141_88_131, k141_98_5, k141_146_58, k141_146_59, k141_146_60, k141_146_62, k141_143_8, k141_202_100, k141_212_71, k141_233_90, k141_93_6, k141_202_99, k141_140_30, k141_149_5, k141_51_71, k141_13_62, k141_13_63, k141_54_2, k141_13_64, k141_54_3, k141_146_61, k141_103_21, k141_114_28, k141_162_2, k141_46_55, k141_147_87, k141_45_36, k141_82_38, k141_168_118, k141_201_14, k141_42_56, k141_76_24, k141_100_18, k141_202_103, k141_51_24, k141_140_12, k141_230_26, k141_102_105, k141_220_63, k141_230_23, k141_51_88, k141_114_106, k141_45_34, k141_45_35, k141_146_53, k141_168_49, k141_202_15, k141_190_84, k141_188_4, k141_190_87, k141_60_67, k141_188_20, k141_99_37, k141_82_16, k141_202_98, k141_233_41, k141_61_8, k141_61_7, k141_168_115, k141_44_29, k141_130_56, k141_198_53, k141_198_50, k141_198_54, k141_188_22, k141_230_10, k141_230_11, k141_168_44, k141_202_23, k141_233_81, k141_99_36, k141_147_23, k141_190_19, k141_46_92, k141_46_93, k141_46_94, k141_147_42, k141_201_4, k141_14_9, k141_212_31, k141_220_132, k141_202_120, k141_188_51, k141_149_3, k141_13_120, k141_44_21, k141_114_108, k141_130_101, k141_103_20, k141_103_17, k141_102_106, k141_160_96, k141_88_150, k141_13_206, k141_143_49, k141_149_18, k141_220_131, k141_63_4, k141_212_14, k141_220_61, k141_103_25, k141_114_141, k141_188_67, k141_85_33, k141_230_22, k141_147_64, k141_202_6, k141_88_163, k141_233_45, k141_42_55, k141_11_8, k141_99_34, k141_8_31, k141_35_97, k141_168_5, k141_8_19, k141_42_50, k141_35_22, k141_49_27, k141_61_22, k141_220_106, k141_45_79, k141_143_57, k141_143_54, k141_143_55, k141_11_7, k141_146_101, k141_147_17, k141_71_6, k141_100_20, k141_188_31, k141_71_7, k141_143_58, k141_51_87, k141_149_11, k141_149_1, k141_149_4, k141_149_10, k141_149_6, k141_149_7, k141_149_8, k141_149_9, k141_64_2, k141_149_2, k141_130_52, k141_147_52, k141_233_85, k141_190_98, k141_198_34, k141_202_19, k141_233_44, k141_53_41, k141_15_72, k141_188_30, k141_51_27, k141_88_66, k141_45_42, k141_82_40, k141_34_38, k141_51_28, k141_35_74, k141_99_2, k141_212_12, k141_35_76, k141_45_48, k141_147_63, k141_147_65, k141_102_70, k141_99_12, k141_46_6, k141_46_7, k141_103_4, k141_188_9, k141_188_16, k141_233_86, k141_198_35, k141_88_67, k141_13_65, k141_212_78, k141_160_95, k141_188_23, k141_44_105, k141_170_24, k141_202_25, k141_233_33, k141_61_10, k141_61_9, k141_47_62, k141_212_13, k141_220_62, k141_212_30, k141_212_15

Subsystem: Alternate Carbon Metabolism